filtered-Reactions.tbl (DriesClose/Validation-PaRMMoSaHN): formaldehyde assimilation II (assimilatory RuMP Cycle)
Organism: an organism or community that the file does not name
31 reactions and 6 genes.

1. ATP:D-fructose-6-phosphate 1-phosphotransferase (rxn00545_c0), EC 2.7.1.11
   ATP + D-fructose-6-phosphate -> H+ + ADP + D-fructose-1,6-bisphosphate  (cytosol)
   Genes: BCPNCO_02825

2. D-fructose-1,6-bisphosphate D-glyceraldehyde-3-phosphate-lyase (glycerone-phosphate-forming) (rxn00786_c0), EC 4.1.2.13, 4.1.2.7
   D-fructose-1,6-bisphosphate <-> Glycerone-phosphate + Glyceraldehyde3-phosphate  (cytosol)
   Genes: BCPNCO_04390

3. Sedoheptulose 1,7-bisphosphate D-glyceraldehyde-3-phosphate-lyase (rxn01334_c0), EC 4.1.2.13, 4.1.2.7
   Sedoheptulose 1,7-bisphosphate <-> Glycerone-phosphate + D-Erythrose4-phosphate  (cytosol)
   Genes: BCPNCO_04390

4. D-Fructose 1-phosphate D-glyceraldehyde-3-phosphate-lyase (rxn01870_c0), EC 4.1.2.13, 4.1.2.7
   D-fructose-1-phosphate <-> Glycerone-phosphate + D-Glyceraldehyde  (cytosol)
   Genes: BCPNCO_04390

5. beta-D-fructose-1,6-bisphosphate D-glyceraldehyde-3-phosphate-lyase (glycerone-phosphate-forming) (rxn15116_c0), EC 4.1.2.13, 4.1.2.7
   1,6-di-O-phosphonato-beta-D-fructofuranose <-> Glycerone-phosphate + Glyceraldehyde3-phosphate  (cytosol)
   Genes: BCPNCO_04390

6. D-Fructose 6-phosphate:D-glyceraldehyde-3-phosphate glycolaldehyde transferase (rxn00785_c0), EC 2.2.1.1
   D-fructose-6-phosphate + Glyceraldehyde3-phosphate <-> D-Xylulose5-phosphate + D-Erythrose4-phosphate  (cytosol)
   Genes: BCPNCO_04985 or BCPNCO_07055

7. D-Ribulose-5-phosphate 3-epimerase (rxn01116_c0), EC 5.1.3.1
   D-Ribulose5-phosphate <-> D-Xylulose5-phosphate  (cytosol)
   Genes: BCPNCO_08930

8. Sedoheptulose-7-phosphate:D-glyceraldehyde-3-phosphate glycolaldehyde transferase (rxn01200_c0), EC 2.2.1.1
   Glyceraldehyde3-phosphate + Sedoheptulose7-phosphate <-> ribose-5-phosphate + D-Xylulose5-phosphate  (cytosol)
   Genes: BCPNCO_04985 or BCPNCO_07055

9. sedoheptulose-7-phosphate:D-glyceraldehyde-3-phosphate glycolaldehydetransferase (rxn04443_c0), EC 2.2.1.1
   ribose-5-phosphate + Aminofructose 6-phosphate <-> Sedoheptulose7-phosphate + Iminoerythrose 4-phosphate  (cytosol)
   Genes: BCPNCO_04985 or BCPNCO_07055

10. ATP:Sedoheptulose 7-phosphate 1-phosphotransferase (rxn01343_c0), EC 2.7.1.11
   ATP + Sedoheptulose7-phosphate -> H+ + ADP + Sedoheptulose 1,7-bisphosphate  (cytosol)
   Genes: BCPNCO_02825

11. CTP:Sedoheptulose 7-phosphate 1-phosphotransferase (rxn01346_c0), EC 2.7.1.11
   CTP + Sedoheptulose7-phosphate -> H+ + CDP + Sedoheptulose 1,7-bisphosphate  (cytosol)
   Genes: BCPNCO_02825

12. UTP:Sedoheptulose 7-phosphate 1-phosphotransferase (rxn01347_c0), EC 2.7.1.11
   UTP + Sedoheptulose7-phosphate -> H+ + UDP + Sedoheptulose 1,7-bisphosphate  (cytosol)
   Genes: BCPNCO_02825

13. ITP:Sedoheptulose 7-phosphate 1-phosphotransferase (rxn01348_c0), EC 2.7.1.11
   ITP + Sedoheptulose7-phosphate -> H+ + IDP + Sedoheptulose 1,7-bisphosphate  (cytosol)
   Genes: BCPNCO_02825

14. D-Sedoheptulose-7-phosphate:thiamin diphosphate glycolaldehydetransferase (rxn04678_c0), EC 2.2.1.1
   TPP + Sedoheptulose7-phosphate <-> ribose-5-phosphate + 2-(1,2-Dihydroxyethyl)-TPP  (cytosol)
   Genes: BCPNCO_04985 or BCPNCO_07055

15. D-xylulose-5-phosphate:thiamin diphosphate glycolaldehydetransferase (rxn04676_c0), EC 2.2.1.1
   TPP + D-Xylulose5-phosphate <-> Glyceraldehyde3-phosphate + 2-(1,2-Dihydroxyethyl)-TPP  (cytosol)
   Genes: BCPNCO_04985 or BCPNCO_07055

16. Sedoheptulose-7-phosphate:D-glyceraldehyde-3-phosphate glycolaldehyde transferase (rxn15228_c0), EC 2.2.1.1
   Glyceraldehyde3-phosphate + Sedoheptulose7-phosphate <-> D-Xylulose5-phosphate + alpha-D-Ribose 5-phosphate  (cytosol)
   Genes: BCPNCO_04985 or BCPNCO_07055

17. beta-D-Fructose 6-phosphate:D-glyceraldehyde-3-phosphate glycolaldehyde transferase (rxn15271_c0), EC 2.2.1.1
   Glyceraldehyde3-phosphate + 6-O-phosphonato-beta-D-fructofuranose <-> D-Xylulose5-phosphate + D-Erythrose4-phosphate  (cytosol)
   Genes: BCPNCO_04985 or BCPNCO_07055

18. sedoheptulose-7-phosphate:D-glyceraldehyde-3-phosphate glycolaldehydetransferase (rxn15630_c0), EC 2.2.1.1
   Aminofructose 6-phosphate + alpha-D-Ribose 5-phosphate <-> Sedoheptulose7-phosphate + Iminoerythrose 4-phosphate  (cytosol)
   Genes: BCPNCO_04985 or BCPNCO_07055

19. D-Sedoheptulose-7-phosphate:thiamin diphosphate glycolaldehydetransferase (rxn15640_c0), EC 2.2.1.1
   TPP + Sedoheptulose7-phosphate <-> 2-(1,2-Dihydroxyethyl)-TPP + alpha-D-Ribose 5-phosphate  (cytosol)
   Genes: BCPNCO_04985 or BCPNCO_07055

20. CTP:D-fructose-6-phosphate 1-phosphotransferase (rxn00554_c0), EC 2.7.1.11
   CTP + D-fructose-6-phosphate -> H+ + CDP + D-fructose-1,6-bisphosphate  (cytosol)
   Genes: BCPNCO_02825

21. UTP:D-fructose-6-phosphate 1-phosphotransferase (rxn00556_c0), EC 2.7.1.11
   UTP + D-fructose-6-phosphate -> H+ + UDP + D-fructose-1,6-bisphosphate  (cytosol)
   Genes: BCPNCO_02825

22. ITP:D-fructose-6-phosphate 1-phosphotransferase (rxn00557_c0), EC 2.7.1.11
   ITP + D-fructose-6-phosphate -> H+ + IDP + D-fructose-1,6-bisphosphate  (cytosol)
   Genes: BCPNCO_02825

23. ATP:D-tagatose-6-phosphate 1-phosphotransferase (rxn02314_c0), EC 2.7.1.11
   ATP + D-Tagatose 6-phosphate -> H+ + ADP + D-Tagatose 1,6-biphosphate  (cytosol)
   Genes: BCPNCO_01315 or BCPNCO_02825

24. CTP:D-Tagatose 6-phosphate 1-phosphotransferase (rxn02315_c0), EC 2.7.1.11
   CTP + D-Tagatose 6-phosphate -> H+ + CDP + D-Tagatose 1,6-biphosphate  (cytosol)
   Genes: BCPNCO_02825

25. UTP:D-Tagatose 6-phosphate 1-phosphotransferase (rxn02316_c0), EC 2.7.1.11
   UTP + D-Tagatose 6-phosphate -> H+ + UDP + D-Tagatose 1,6-biphosphate  (cytosol)
   Genes: BCPNCO_02825

26. ITP:D-Tagatose 6-phosphate 1-phosphotransferase (rxn02317_c0), EC 2.7.1.11
   ITP + D-Tagatose 6-phosphate -> H+ + IDP + D-Tagatose 1,6-biphosphate  (cytosol)
   Genes: BCPNCO_02825

27. CTP:D-fructose-6-phosphate 1-phosphotransferase (rxn15063_c0), EC 2.7.1.11
   CTP + 6-O-phosphonato-beta-D-fructofuranose -> H+ + CDP + 1,6-di-O-phosphonato-beta-D-fructofuranose  (cytosol)
   Genes: BCPNCO_02825

28. UTP:D-fructose-6-phosphate 1-phosphotransferase (rxn15065_c0), EC 2.7.1.11
   UTP + 6-O-phosphonato-beta-D-fructofuranose -> H+ + UDP + 1,6-di-O-phosphonato-beta-D-fructofuranose  (cytosol)
   Genes: BCPNCO_02825

29. ITP:D-fructose-6-phosphate 1-phosphotransferase (rxn15066_c0), EC 2.7.1.11
   ITP + 6-O-phosphonato-beta-D-fructofuranose -> H+ + IDP + 1,6-di-O-phosphonato-beta-D-fructofuranose  (cytosol)
   Genes: BCPNCO_02825

30. ATP:D-fructose-6-phosphate 1-phosphotransferase (rxn15493_c0), EC 2.7.1.11
   ATP + 6-O-phosphonato-beta-D-fructofuranose -> H+ + ADP + 1,6-di-O-phosphonato-beta-D-fructofuranose  (cytosol)
   Genes: BCPNCO_02825

31. Ribulose Phosphate 3 Epimerase (rxn33862_c0), EC 5.1.3.1
   L-ribulose-5-phosphate <-> L-Xylulose 5-phosphate  (cytosol)
   Genes: BCPNCO_08930

Genes: BCPNCO_02825, BCPNCO_04985, BCPNCO_07055, BCPNCO_04390, BCPNCO_08930, BCPNCO_01315